One subsystem of 1622075.0 (lanl/friendlyNets), a genome-scale metabolic model of Olsenella massiliensis: 3 reactions and 9 genes.
The model file names no subsystems; reactions are grouped by the subsystem or pathway that their identifiers have in BiGG, VMH, KEGG or MetaCyc, so a group may be only a fragment of its pathway.

1. Sedoheptulose 1,7-bisphosphate D-glyceraldehyde-3-phosphate-lyase, EC 4.1.2.-, 4.1.2.13
   Sedoheptulose 1,7-bisphosphate ⇌ D-Erythrose4-phosphate + Glycerone-phosphate  (cytosol)
   Genes: WP_058270117.1 or WP_235815014.1

2. D-Fructose 6-phosphate:D-glyceraldehyde-3-phosphate glycolaldehyde transferase, EC 2.2.1.1
   D-fructose-6-phosphate + Glyceraldehyde3-phosphate ⇌ D-Xylulose5-phosphate + D-Erythrose4-phosphate  (cytosol)
   Genes: WP_058270583.1 or WP_058270780.1 or WP_058270761.1 or WP_058270582.1 or WP_058270762.1 or WP_058270781.1

3. D-fructose-6-phosphate D-erythrose-4-phosphate-lyase (adding phosphate; acetyl-phosphate-forming), EC 4.1.2.22
   Phosphate + D-fructose-6-phosphate → H2O + Acetylphosphate + D-Erythrose4-phosphate  (cytosol)
   Genes: WP_058270697.1

Genes: WP_058270117.1, WP_235815014.1, WP_058270697.1, WP_058270583.1, WP_058270780.1, WP_058270761.1, WP_058270582.1, WP_058270762.1, WP_058270781.1

Subsystem: Carbon fixation in photosynthetic organisms